AGORA2 Lactobacillus fermentum CECT 5716: Lysine metabolism
Organism: Lactobacillus fermentum CECT 5716
10 reactions and 17 genes.
Reactions are grouped by the subsystem they have in other AGORA2 strains.

- N2-Acetyl-L-aminoadipyl-delta-phosphate + NADPH → N2-Acetyl-L-aminoadipate semialdehyde + NADP+ + phosphate in the cytoplasm. Lysine biosynthesis AAA pathway 2/AcetylCoA to Lysine, encoded by LC40_RS05045 or WP_014562366.1.
- H2O + Lysopine + NADP+ ⇌ H+ + L-lysine + NADPH + Pyruvate in the cytoplasm. N2-(D-1-carboxylethyl)-L-lysine:NADP+ oxidoreductase (L-lysine-forming), encoded by WP_014562575.1 or LC40_RS07920.
- H+ + L-lysine → 1,5-Diaminopentane + CO2 in the cytoplasm. lysine decarboxylase (EC 4.1.1.18), encoded by FA028_RS03575 [WP_003681628.1].
- L-Aspartate 4-semialdehyde + Pyruvate ⇌ 4-hydroxy-tetrahydrodipicolinate + H2O + H+ in the cytoplasm. 4-hydroxy-tetrahydrodipicolinate synthase, encoded by 712938.3.1013.peg or 712938.3.1014.peg.
- 4-hydroxy-tetrahydrodipicolinate + H+ + NADH ⇌ H2O + NAD+ + 2,3,4,5-Tetrahydrodipicolinate in the cytoplasm. 4-hydroxy-tetrahydrodipicolinate reductase, encoded by 712938.3.1015.peg or 712938.3.1016.peg.
- L-glutamate + H2O + H+ + 2,3,4,5-Tetrahydrodipicolinate → LL-2,6-Diaminoheptanedioate + 2-Oxoglutarate in the cytoplasm. L,L-diaminopimelate aminotransferase (irreversible), encoded by 712938.3.1009.peg.
- 2-Oxoglutarate + N6-Acetyl-LL-2,6-diaminoheptanedioate ⇌ N Acetyl L 2 amino 6 oxopimelate + L-glutamate in the cytoplasm. Acetyl-L,L-diaminopimelate aminotransferase (EC 2.6.1.-), encoded by 712938.3.1010.peg or 712938.3.1011.peg or 712938.3.1012.peg.
- H2O + H+ + 2,3,4,5-Tetrahydrodipicolinate → L-2-Amino-6-oxopimelate in the cytoplasm. 2,3,4,5-Tetrahydrodipicolinate conversion to L-2-Amino-6-oxopimelate (spontaneous), no gene assigned.
- H2O + N6-Acetyl-LL-2,6-diaminoheptanedioate → LL-2,6-Diaminoheptanedioate + Acetate in the cytoplasm. N-acetyl-L,L-diaminopimelate deacetylase irreversible, encoded by 712938.3.1005_17.peg or 712938.3.1006_17.peg.
- meso-2,6-Diaminoheptanedioate + H+ → CO2 + L-lysine in the cytoplasm. diaminopimelate decarboxylase (EC 4.1.1.20), encoded by 712938.3.1926_21.peg or 712938.3.2345_21.peg.

Genes: 712938.3.1009.peg, 712938.3.1015.peg, 712938.3.1016.peg, 712938.3.1013.peg, 712938.3.1014.peg, LC40_RS05045, WP_014562366.1, 712938.3.1010.peg, 712938.3.1011.peg, 712938.3.1012.peg, WP_014562575.1, LC40_RS07920, 712938.3.1005_17.peg, 712938.3.1006_17.peg, 712938.3.1926_21.peg, 712938.3.2345_21.peg, FA028_RS03575